39486.0 (lanl/friendlyNets): Riboflavin metabolism
Organism: Dorea formicigenerans
9 reactions and 5 genes.
The model file names no subsystems; reactions are grouped by the subsystem or pathway that their identifiers have in BiGG, VMH, KEGG or MetaCyc, so a group may be only a fragment of its pathway.

reaction | equation | compartment | EC | gene rule | PMID
D-ribulose 5-phosphate formate-lyase (L-3,4-dihydroxybutan-2-one 4-phosphate-forming) | D-Ribulose5-phosphate → Formate + 3-4-dihydroxy-2-butanone4-phosphate + H+ | cytosol | 4.1.99.12 | NQ560_RS04290 | -
5-amino-6-(D-ribitylamino)uracil butanedionetransferase | 4--1-D-Ribitylamino-5-aminouracil + 3-4-dihydroxy-2-butanone4-phosphate → 6-7-Dimethyl-8--1-D-ribityllumazine + 2 H2O + Phosphate + H+ | cytosol | 2.5.1.78 | ribH | -
6,7-Dimethyl-8-(1-D-ribityl)lumazine:6,7-dimethyl-8-(1-D-ribityl)lumazine 2,3-butanediyltransferase | H+ + 2 6-7-Dimethyl-8--1-D-ribityllumazine → Riboflavin + 4--1-D-Ribitylamino-5-aminouracil | cytosol | 2.5.1.9 | ribE | -
ATP:riboflavin 5'-phosphotransferase | Riboflavin + ATP → FMN + ADP + H+ | cytosol | 2.7.1.26 | NQ560_RS08635 | -
ATP:FMN adenylyltransferase | ATP + FMN → FAD + PPi | cytosol | 2.7.7.2 | NQ560_RS08635 | -
GTP 7,8-8,9-dihydrolase (diphosphate-forming) | GTP + 3 H2O → 2,5-Diamino-6-(5'-phosphoribosylamino)-4-pyrimidineone + PPi + Formate + 3 H+ | cytosol | 3.5.4.25 | NQ560_RS04290 | -
2,5-Diamino-6-hydroxy-4-(5-phosphoribosylamino)-pyrimidine 2-aminohydrolase | H2O + H+ + 2,5-Diamino-6-(5'-phosphoribosylamino)-4-pyrimidineone → 5-Amino-6--5-phosphoribosylaminouracil + NH3 | cytosol | 3.5.4.26 | ribD | -
5-amino-6-(5-phosphoribitylamino)uracil:NADP+ 1'-oxidoreductase | 5-Amino-6--5-phosphoribitylaminouracil + NADP ⇌ NADPH + H+ + 5-Amino-6--5-phosphoribosylaminouracil | cytosol | 1.1.1.193 | ribD | -
2,5-diamino-6-ribitylamino-4(3H)-pyrimidinone 5'-phosphate deaminase | 2,5-diamino-6-ribitylamino-4(3H)-pyrimidinone 5'-phosphate + H2O + H+ → NH3 + 5-Amino-6--5-phosphoribitylaminouracil | cytosol | 3.5.4.- | ribD | -